One subsystem of SRR9222439.asm1 (Gibbons-Lab/2021_microbiome_course_data), a genome-scale metabolic model of an organism or community that the file does not name: 7 reactions and 5 genes.
The model file names no subsystems; reactions are grouped by the subsystem or pathway that their identifiers have in BiGG, VMH, KEGG or MetaCyc, so a group may be only a fragment of its pathway.

reaction | equation | compartment | EC | gene rule | PMID
A6PAG | ATP + D-Galactose → ADP + D-Galactose 6-phosphate + H+ | cytosol | - | - | -
CD6P | CTP + D-Fructose 6-phosphate → CDP + D-Fructose 1,6-bisphosphate + H+ | cytosol | - | k141_38_139 | -
D Fructose 1 phosphate D glyceraldehyde 3 phosphate lyase | D-Fructose 1-phosphate ⇌ Dihydroxyacetone phosphate + D-Glyceraldehyde | cytosol | 4.1.2.13 | k141_68_8 | -
ID6P | D-Fructose 6-phosphate + ITP → D-Fructose 1,6-bisphosphate + H+ + IDP | cytosol | - | k141_38_139 | -
Mannose 1 phosphate guanylyltransferase | GTP + H+ + D-Mannose 1-phosphate → GDP-D-mannose + Diphosphate | cytosol | 2.7.7.13 | k141_26_4 or k141_76_569 | -
D sorbitol dehydrogenase  D fructose producing | Nicotinamide adenine dinucleotide + D-Sorbitol → D-Fructose + H+ + Nicotinamide adenine dinucleotide - reduced | cytosol | 1.1.1.14, 1.1.1.15 | k141_81_111 | -
UTP:D-fructose-6-phosphate 1-phosphotransferase EC:2.7.1.11 | D-Fructose 6-phosphate + UTP → D-Fructose 1,6-bisphosphate + H+ + UDP | cytosol | - | k141_38_139 | -

Subsystem: Fructose and mannose metabolism